One subsystem of 490.259 (emmamglass/ProbioticsAndWomensHealth), a genome-scale metabolic model of Neisseria sicca: 5 reactions and 6 genes.
The model file names no subsystems; reactions are grouped by the subsystem or pathway that their identifiers have in BiGG, VMH, KEGG or MetaCyc, so a group may be only a fragment of its pathway.
Gene identifiers with a prefix, such as dex:HWD60_13890, appear to be sequence matches in KEGG and can belong to other species.

1. 3-Hydroxypropionyl-CoA hydro-lyase, EC 4.2.1.116, 4.2.1.17
   3-Hydroxypropanoyl-CoA <=> Acrylyl-CoA + H2O  (cytosol)
   Genes: dex:HWD60_13890

2. Propanoyl-Coa:(Acceptor) 2,3-Oxidoreductase, EC 1.3.99.3
   Acrylyl-CoA + FADH2 => FAD + Propionyl-CoA  (cytosol)
   Genes: chel:AL346_13345 or sphz:E3D81_05400

3. L-Aspartate 1-Carboxy-Lyase (Beta-Alanine-Forming), EC 4.1.1.11, 4.1.1.15
   L-Aspartate + H+ => beta-Alanine + CO2  (cytosol)
   Genes: nsi:A6J88_00585

4. 3-aminopropanal:NAD+ oxidoreductase, EC 1.2.1.-, 1.2.1.19, 1.2.1.3
   3-Aminopropanal + H2O + NAD <=> NADH + 2 H+ + beta-Alanine  (cytosol)
   Genes: nsi:A6J88_06175

5. Pantoate:Beta-Alanine Ligase (Amp-Forming), EC 6.3.2.1
   Pantoate + ATP + beta-Alanine => PPi + AMP + 2 H+ + PAN  (cytosol)
   Genes: nsi:A6J88_10930

Subsystem: beta-Alanine metabolism